Folate metabolism in Erysipelatoclostridium nov ERR2221185
Subsystem of AGORA2 Erysipelatoclostridium nov ERR2221185, a genome-scale metabolic model of Erysipelatoclostridium nov ERR2221185, version 2.01. It holds 16 reactions and 10 genes.

1. 4-amino-4-deoxychorismate synthase, EC 2.6.1.85
   chorismate + L-glutamine => 4-amino-4-deoxychorismate + L-glutamate  (cytosol)
   Genes: ERR2221185.contigs.RAST.CDS.2284

2. dihydrofolate synthase, EC 6.3.2.12
   ATP + Dihydropteroate + L-glutamate => ADP + 7,8-Dihydrofolate + H+ + phosphate  (cytosol)
   Genes: (ERR2221185.contigs.RAST.CDS.2821 or ERR2221185.contigs.RAST.CDS.1867) and (ERR2221185.contigs.RAST.CDS.1867 or ERR2221185.contigs.RAST.CDS.2821)

3. dihydrofolate reductase, EC 1.5.1.3
   7,8-Dihydrofolate + NADP+ <=> Folate + NADPH  (cytosol)
   Genes: ERR2221185.contigs.RAST.CDS.49

4. Dihydrofolate Reductase, EC 1.5.1.3
   7,8-Dihydrofolate + H+ + NADPH <=> NADP+ + 5,6,7,8-Tetrahydrofolate  (cytosol)
   Genes: ERR2221185.contigs.RAST.CDS.49

5. TetrahydrofolateL-glutamate gamma-ligase (ADP-forming), EC 6.3.2.17
   ATP + L-glutamate + 5,6,7,8-Tetrahydrofolate => ADP + H+ + phosphate + Tetrahydrofolyl-[Glu](2)  (cytosol)
   Genes: (ERR2221185.contigs.RAST.CDS.1867 or ERR2221185.contigs.RAST.CDS.2821) and (ERR2221185.contigs.RAST.CDS.1867 or ERR2221185.contigs.RAST.CDS.2821)

6. Formate-Tetrahydrofolate Ligase, EC 6.3.2.17
   ATP + Formate + 5,6,7,8-Tetrahydrofolate => 10-Formyltetrahydrofolate + ADP + phosphate  (cytosol)
   Genes: ERR2221185.contigs.RAST.CDS.518

7. Folylpolyglutamate Synthetase (10Fthf), EC 6.3.2.17
   10-Formyltetrahydrofolate + ATP + 4 L-glutamate => 10-formyltetrahydrofolate-[Glu](5) + ADP + 3 H2O + H+ + phosphate  (cytosol)
   Genes: (ERR2221185.contigs.RAST.CDS.2821 or ERR2221185.contigs.RAST.CDS.1867) and (ERR2221185.contigs.RAST.CDS.1867 or ERR2221185.contigs.RAST.CDS.2821)

8. Methenyltetrahydrofolate Cyclohydrolase, EC 3.5.4.9
   H2O + 5,10-Methenyltetrahydrofolate <=> 10-Formyltetrahydrofolate + H+  (cytosol)
   Genes: ERR2221185.contigs.RAST.CDS.518 or (ERR2221185.contigs.RAST.CDS.2655 and ERR2221185.contigs.RAST.CDS.2655)

9. alkaline phosphatase (Dihydroneopterin), EC 3.1.3.1
   7,8-dihydroneopterin 3-triphosphate(4-) + 3 H2O => Dihydroneopterin + 2 H+ + 3 phosphate  (cytosol)
   Genes: ERR2221185.contigs.RAST.CDS.2813

10. 5-Formethyltetrahydrofolate Cyclo-Ligase, EC 6.3.3.2
   5-formyltetrahydrofolate(2-) + ATP => ADP + 5,10-Methenyltetrahydrofolate + phosphate  (cytosol)
   Genes: ERR2221185.contigs.RAST.CDS.1042

11. Methylenetetrahydrofolate Dehydrogenase (NADP), EC 1.5.1.5
   5,10-Methylenetetrahydrofolate + NADP+ <=> 5,10-Methenyltetrahydrofolate + NADPH  (cytosol)
   Genes: ERR2221185.contigs.RAST.CDS.2655 and ERR2221185.contigs.RAST.CDS.2655

12. methylenetetrahydrofolate reductase NADPH2, EC 1.5.1.20
   5-Methyltetrahydrofolate + NADP+ <=> 2 H+ + 5,10-Methylenetetrahydrofolate + NADPH  (cytosol)
   Genes: ERR2221185.contigs.RAST.CDS.726

13. GTP 7, 8-8, 9-Dihydrolase, EC 3.5.4.16
   GTP + H2O => Formamidopyrimidine nucleoside triphosphate  (cytosol)
   Genes: ERR2221185.contigs.RAST.CDS.2534

14. Formamidopyrimidine Nucleoside Triphosphate 7, 8-8, 9-Dihydrolase, EC 3.5.4.16
   Formamidopyrimidine nucleoside triphosphate + H2O => 2,5-Diaminopyrimidine nucleoside triphosphate + Formate + H+  (cytosol)
   Genes: ERR2221185.contigs.RAST.CDS.2534

15. GTP 7, 8-8, 9-Dihydrolase, EC 3.5.4.16
   2,5-Diaminopyrimidine nucleoside triphosphate => 2,5-Diamino-6-(5-triphosphoryl-3,4-trihydroxy-2-oxopentyl)- amino-4-oxopyrimidine  (cytosol)
   Genes: ERR2221185.contigs.RAST.CDS.2534

16. 2-Amino-4-Hydroxy-6- (Erythro-1, 2, 3-Trihydroxypropyl) Dihydropteridine Triphosphate 7, 8-8, 9-Dihydrolase, EC 3.5.4.16
   7,8-dihydroneopterin 3-triphosphate(4-) + H2O => 2,5-Diamino-6-(5-triphosphoryl-3,4-trihydroxy-2-oxopentyl)- amino-4-oxopyrimidine  (cytosol)
   Genes: ERR2221185.contigs.RAST.CDS.2534